Clostridium bifermentans ATCC 19299 (qBioTurin/EpiCell_CDifficile), a genome-scale metabolic model of Paraclostridium bifermentans ATCC 19299: subsystems with one or two reactions

Ascorbate and aldarate metabolism
1. 2-Dehydro-3-deoxy-L-arabinonate hydro-lyase
   2-Dehydro-3-deoxy-L-pentonate => 2,5-Dioxopentanoate + H2O  (cytosol)
   Genes: g.208271.CDS.1455

Benzoate degradation
1. 4-carboxymuconolactone decarboxylase, EC 4.1.1.44
   2-Carboxy-2,5-dihydro-5-oxofuran-2-acetate + H+ => 5-Oxo-4,5-dihydrofuran-2-acetate + CO2  (cytosol)
   Genes: g.208271.CDS.562

tRNA Charging
1. glutamyl-tRNA reductase, EC 1.2.1.70
   L-Glutamyl-tRNA(Glu) + H+ + NADPH => L-Glutamate 1-semialdehyde + NADP+ + tRNA (Glu)  (cytosol)
   Genes: g.208271.CDS.617
2. Glutamyl-tRNA synthetase, EC 6.1.1, 6.1.1.17, 6.1.1.24
   ATP + L-glutamate(1-) + tRNA (Glu) => AMP + L-Glutamyl-tRNA(Glu) + Diphosphate  (cytosol)
   Genes: g.208271.CDS.483

Miscellaneous
1. Carboxylic Acid Dissociation
   CO2 + H2O <=> H+ + Bicarbonate  (cytosol)
   Genes: g.208271.CDS.611 or g.208271.CDS.316
2. Peroxidase (Multiple Substrates), EC 1.11.1.21, 1.11.1.6, 1.11.1.7
   Hydrogen peroxide + methanol => formaldehyde + 2 H2O  (cytosol)
   Genes: (g.208271.CDS.527 or g.208271.CDS.2468) or g.208271.CDS.2468

Lipopolysaccharide biosynthesis
1. 3-deoxy-manno-octulosonate cytidylyltransferase, EC 2.7.7.38
   CTP + 3-Deoxy-D-manno-2-octulosonate => CMP-3-deoxy-D-manno-octulosonate + Diphosphate  (cytosol)
   Genes: g.208271.CDS.1894

Taurine and hypotaurine metabolism
1. 3-Sulfoalanine Carboxy-Lyase, EC 4.1.1.15, 4.1.1.29
   L-cysteate(1-) + H+ => CO2 + Taurine  (cytosol)
   Genes: g.208271.CDS.2981 or g.208271.CDS.2284

Squalene and cholesterol synthesis
1. Mevalonate Kinase (ATP) Cytosol
   ATP + (R)-mevalonate => (R)-5-phosphonatomevalonate(3-) + ADP + H+  (cytosol)
   Genes: g.208271.CDS.3335

O-Glycan degradation
1. Sialidase, Cytosol (Neu2)
   GT1b + H2O => N-acetylneuraminate + GD1b  (cytosol)
   Genes: g.208271.CDS.2383 or g.208271.CDS.1270 or g.208271.CDS.1644

Naphthalene degradation
1. Spore photoproduct lyase (EC 4.1.99.-)
   2-Methylnaphthalene + Fumarate => Naphthyl-2-methyl-succinic acid  (cytosol)
   Genes: g.208271.CDS.2174

Oxidative phosphorylation
1. Inorganic Diphosphatase, EC 3.6.1.1
   H2O + Diphosphate => H+ + 2 phosphate  (cytosol)
   Genes: g.208271.CDS.653

Plant polysaccharide degradation
1. Raffinose galactohydrolase, EC 3.2.1, 3.2.1.22
   H2O + Raffinose => D-Galactose + Sucrose  (cytosol)
2. sucrose hydrolyzing enzyme, EC 2.4.1.10, 2.4.1.4, 2.4.1.9
   H2O + Sucrose => D-Fructose + D-glucose  (cytosol)
   Genes: g.208271.CDS.1558 or g.208271.CDS.1957 or g.208271.CDS.1192

Vitamin A metabolism
1. Retinol Dehydrogenase (All-Trans), EC 1.1.1.1, 1.1.1.105
   NAD+ + All-trans-Retinol <=> H+ + NADH + All-trans-Retinal  (cytosol)
   Genes: g.208271.CDS.3314 or g.208271.CDS.758 or g.208271.CDS.1306 or g.208271.CDS.3301

Lipoate metabolism
1. RE1944, EC 2.7.7.63, 6.3.1.20
   ATP + Lipoate <=> lipoyl-AMP(1-) + Diphosphate  (cytosol)
   Genes: g.208271.CDS.356

Carbon fixation in photosynthetic organisms
1. Sedoheptulose 1,7-bisphosphate 1-phosphohydrolase
   H2O + Sedoheptulose 1,7-bisphosphate => phosphate + Sedoheptulose 7-phosphate  (cytosol)
   Genes: g.208271.CDS.210

Biosynthesis of siderophore group nonribosomal peptides
1. Isochorismate pyruvate-lyase (salicylate-forming)
   Isochorismate => pyruvate + Salicylic acid, o-Hydroxybenzoic acid  (cytosol)
   Genes: g.208271.CDS.2174

Selenoamino acid metabolism
1. Selenophosphate Synthase, EC 2.7.9.3
   ATP + H2O + Selenide => AMP + phosphate + Selenophosphate  (cytosol)
   Genes: g.208271.CDS.1196 or g.208271.CDS.1859

Others
1. Peptide-methionine thioredoxin-disulfide S-oxidoreductase
   H2O + Peptide-L-methionine + Oxidized thioredoxin <=> Peptide-L-methionine (R)-S-oxide + Reduced thioredoxin  (cytosol)
   Genes: g.208271.CDS.798

Bile acid synthesis
1. Alcohol Dehydrogenase Bile Acid Biosynthesis
   NAD+ + 5beta-cholestane-3alpha,7alpha,26-triol <=> H+ + NADH + 3alpha,7alpha-dihydroxy-5beta-cholestan-26-al  (cytosol)
   Genes: g.208271.CDS.1306 or g.208271.CDS.3301 or g.208271.CDS.3314 or g.208271.CDS.758